Tepidimicrobiaceae_MAG_08_testmultiplegenomes (TheMEMOLab/SalmonMicrobialGenomeAtlas_SMGA): Fructose and mannose metabolism
Organism: an organism or community that the file does not name
3 reactions and 3 genes.
The model file names no subsystems; reactions are grouped by the subsystem or pathway that their identifiers have in BiGG, VMH, KEGG or MetaCyc, so a group may be only a fragment of its pathway.

- D-Mannose 6-phosphate ⇌ D-Mannose 1-phosphate in the cytosol. D mannose 6 phosphate 1 6 phosphomutase (EC 5.4.2.8), encoded by Tepidimicrobiaceae_MAG_08__testmultiplegenomes.RAST.CDS.1919.
- D-Fructose 1-phosphate ⇌ Dihydroxyacetone phosphate + D-Glyceraldehyde in the cytosol. D Fructose 1 phosphate D glyceraldehyde 3 phosphate lyase (EC 4.1.2.13), encoded by Tepidimicrobiaceae_MAG_08__testmultiplegenomes.RAST.CDS.1474.
- NAD+ + D-Sorbitol 6-phosphate ⇌ H+ + NADH + D-Fructose 6-phosphate in the cytosol. D sorbitol 6 phosphate NAD 2 oxidoreductase (EC 1.1.1.140), encoded by Tepidimicrobiaceae_MAG_08__testmultiplegenomes.RAST.CDS.738.